iGC535_Phenol (abzuniga22/gem3): Intracellular demand
Organism: Nitrosomonas europaea
4 reactions.

Boundary reactions, cytosol, leaves the system: Succinate; S-Adenosyl-4-methylthio-2-oxobutanoate; 5'-Deoxyadenosine; P-Cresol.